L-arginine biosynthesis II (acetyl cycle) in an organism or community that the file does not name
Subsystem of SGB_008 (petemeng/metagenomics-best-practices), a genome-scale metabolic model of an organism or community that the file does not name. It holds 5 reactions and 5 genes.
The model file names no subsystems; reactions are grouped by the subsystem or pathway that their identifiers have in BiGG, VMH, KEGG or MetaCyc, so a group may be only a fragment of its pathway.

1. hydrogen-carbonate:L-glutamine amido-ligase (ADP-forming, carbamate-phosphorylating), EC 6.3.5.5
   H2O + 2 ATP + L-Glutamine + H2CO3 => Phosphate + 2 H+ + 2 ADP + L-Glutamate + Carbamoylphosphate  (cytosol)
   Genes: SGB_008__k141_1770_5 and SGB_008__k141_1770_6
   KEGG R00575; MetaNetX MNXR96485

2. L-Citrulline:L-aspartate ligase (AMP-forming), EC 6.3.4.5
   ATP + L-Aspartate + Citrulline => PPi + 2 H+ + AMP + L-Argininosuccinate  (cytosol)
   Genes: SGB_008__k141_53213_4
   MetaNetX MNXR95949

3. 2-(Nomega-L-arginino)succinate arginine-lyase (fumarate-forming), EC 4.3.2.1
   L-Argininosuccinate <=> L-Arginine + Fumarate  (cytosol)
   Genes: SGB_008__k141_15434_1
   MetaNetX MNXR95948

4. N-acetyl-L-glutamate-5-semialdehyde:NADP+ 5-oxidoreductase (phosphrylating), EC 1.2.1.38
   Phosphate + NADP + 2-Acetamido-5-oxopentanoate <=> H+ + NADPH + n-acetylglutamyl-phosphate  (cytosol)
   Genes: SGB_008__k141_38206_5
   KEGG R03443; MetaNetX MNXR95530

5. rxn07456, EC 6.3.5.5
   2 ATP + NH3 + H2CO3 => Phosphate + 2 H+ + 2 ADP + Carbamoylphosphate  (cytosol)
   Genes: SGB_008__k141_1770_5 and SGB_008__k141_1770_6
   KEGG R07641; MetaNetX MNXR96486